A KEGG organism pathway
Organism: Pseudomonas antarctica (Prokaryotes > Bacteria > other Gammaproteobacteria > Pseudomonas)
Projected from a reference pathway through KEGG orthologs, so not all of it need apply to this organism.

[Reaction sequence 1]
(1) ADP => dADP. dADP + Thioredoxin disulfide + H2O <=> Thioredoxin + ADP (R02017, EC 1.17.4.1). Catalysed by ribonucleoside-diphosphate reductase alpha chain: A7J50_4491; ribonucleoside-diphosphate reductase beta chain: A7J50_2663.
(2) dADP <=> dATP. ATP + dADP <=> ADP + dATP (R01137, EC 2.7.4.6). Catalysed by nucleoside-diphosphate kinase: A7J50_4829.
(3) New starting compound: GDP => dGDP. dGDP + Thioredoxin disulfide + H2O <=> GDP + Thioredoxin (R02019, EC 1.17.4.1). Catalysed by ribonucleoside-diphosphate reductase alpha chain: A7J50_4491; ribonucleoside-diphosphate reductase beta chain: A7J50_2663.
(4) dGDP <=> dGTP. ATP + dGDP <=> ADP + dGTP (R01857, EC 2.7.4.6). Catalysed by nucleoside-diphosphate kinase: A7J50_4829.
(5) New starting compound: CDP => dCDP. dCDP + Thioredoxin disulfide + H2O <=> Thioredoxin + CDP (R02024, EC 1.17.4.1). Catalysed by ribonucleoside-diphosphate reductase alpha chain: A7J50_4491; ribonucleoside-diphosphate reductase beta chain: A7J50_2663.
(6) dCDP <=> dCTP. ATP + dCDP <=> ADP + dCTP (R02326, EC 2.7.4.6). Catalysed by nucleoside-diphosphate kinase: A7J50_4829.
(7) New starting compound: UDP <=> dUDP. dUDP + Thioredoxin disulfide + H2O <=> Thioredoxin + UDP (R02018, EC 1.17.4.1). Catalysed by ribonucleoside-diphosphate reductase alpha chain: A7J50_4491; ribonucleoside-diphosphate reductase beta chain: A7J50_2663.
(8) dUDP <=> dUTP. ATP + dUDP <=> ADP + dUTP (R02331, EC 2.7.4.6). Catalysed by nucleoside-diphosphate kinase: A7J50_4829.

[Reaction sequence 2]
(1) UDP <=> dUDP. Reaction R02018 (A7J50_4491, A7J50_2663), as in step 7 of reaction sequence 1.
(2) dUDP <=> dUTP. Reaction R02331 (A7J50_4829), as in step 8 of reaction sequence 1.
(3) dUTP => dUMP. dUTP + H2O <=> dUMP + Diphosphate (R02100, EC 3.6.1.23). Catalysed by dUTP diphosphatase: A7J50_5718.
(4) dUMP => dTMP. dUMP + 5,10-Methylenetetrahydrofolate <=> Dihydrofolate + dTMP (R02101, EC 2.1.1.45). Catalysed by thymidylate synthase: A7J50_5542.
(5) dTMP => dTDP. ATP + dTMP <=> ADP + dTDP (R02094, EC 2.7.4.9). Catalysed by dTMP kinase: A7J50_4465.
(6) dTDP <=> dTTP. ATP + dTDP <=> ADP + dTTP (R02093, EC 2.7.4.6). Catalysed by nucleoside-diphosphate kinase: A7J50_4829.

[Reaction sequence 3]
(1) IMP => Xanthosine 5'-phosphate. IMP + NAD+ + H2O <=> Xanthosine 5'-phosphate + NADH + H+ (R01130, EC 1.1.1.205). Catalysed by IMP dehydrogenase: A7J50_4812.
(2) Xanthosine 5'-phosphate => GMP. ATP + Xanthosine 5'-phosphate + Ammonia <=> AMP + Diphosphate + GMP (R01230, EC 6.3.5.2). Catalysed by GMP synthase (glutamine-hydrolysing): A7J50_4811. Alternatively: ATP + Xanthosine 5'-phosphate + L-Glutamine + H2O <=> AMP + Diphosphate + GMP + L-Glutamate (R01231, EC 6.3.5.2). Catalysed by GMP synthase (glutamine-hydrolysing): A7J50_4811.
(3) GMP <=> GDP. ATP + GMP <=> ADP + GDP (R00332, EC 2.7.4.8). Catalysed by guanylate kinase: A7J50_5727.
(4) GDP <=> GTP. ATP + GDP <=> ADP + GTP (R00330, EC 2.7.4.6). Catalysed by nucleoside-diphosphate kinase: A7J50_4829.

[Reaction sequence 4]
(1) UMP <=> UDP. ATP + UMP <=> ADP + UDP (R00158, EC 2.7.4.22). Catalysed by uridylate kinase: A7J50_1409.
(2) UDP <=> UTP. ATP + UDP <=> ADP + UTP (R00156, EC 2.7.4.6). Catalysed by nucleoside-diphosphate kinase: A7J50_4829.
(3) UTP => CTP. ATP + UTP + Ammonia <=> ADP + Orthophosphate + CTP (R00571, EC 6.3.4.2). Catalysed by CTP synthase: A7J50_1425. Alternatively: ATP + UTP + L-Glutamine + H2O <=> ADP + Orthophosphate + CTP + L-Glutamate (R00573, EC 6.3.4.2). Catalysed by CTP synthase: A7J50_1425.
(4) CTP <=> CDP. ATP + CDP <=> ADP + CTP (R00570, EC 2.7.4.6). Catalysed by nucleoside-diphosphate kinase: A7J50_4829.

[Reaction sequence 5 (genes listed for only part of it)]
(1) AMP => IMP. Reaction R00181. No gene is listed for this step.
(2) IMP => Inosine. IMP + H2O <=> Inosine + Orthophosphate (R01126, EC 3.1.3.5, 3.1.3.-). Catalysed by 5'-nucleotidase: A7J50_1859; 5'/3'-nucleotidase: A7J50_1435; GMP/IMP 5'-nucleotidase: A7J50_0277.
(3) From the substrate of step 1: AMP => Adenosine. AMP + H2O <=> Adenosine + Orthophosphate (R00183, EC 3.1.3.5). Catalysed by 5'-nucleotidase: A7J50_1859; 5'/3'-nucleotidase: A7J50_1435.
(4) Adenosine => Inosine. Adenosine + H2O <=> Inosine + Ammonia (R01560, EC 3.5.4.4). Catalysed by purine-nucleoside/S-methyl-5'-thioadenosine phosphorylase / adenosine deaminase: A7J50_0692, A7J50_0786.
(5) Inosine <=> Hypoxanthine. Inosine + Orthophosphate <=> Hypoxanthine + alpha-D-Ribose 1-phosphate (R01863, EC 2.4.2.1). Catalysed by purine-nucleoside/S-methyl-5'-thioadenosine phosphorylase / adenosine deaminase: A7J50_0692, A7J50_0786; purine/pyrimidine-nucleoside phosphorylase: A7J50_4077.
(6) Hypoxanthine => Xanthine. Hypoxanthine + NAD+ + H2O <=> Xanthine + NADH + H+ (R01768, EC 1.17.1.4). Catalysed by xanthine dehydrogenase YagR molybdenum-binding subunit: A7J50_5071; xanthine dehydrogenase YagS FAD-binding subunit: A7J50_5072; xanthine dehydrogenase small subunit: A7J50_4287; xanthine dehydrogenase large subunit: A7J50_4288; xanthine dehydrogenase YagT iron-sulfur-binding subunit: A7J50_5073.
(7) Xanthine => Urate. Xanthine + NAD+ + H2O <=> Urate + NADH + H+ (R02103, EC 1.17.1.4). Catalysed by xanthine dehydrogenase YagR molybdenum-binding subunit: A7J50_5071; xanthine dehydrogenase YagS FAD-binding subunit: A7J50_5072; xanthine dehydrogenase small subunit: A7J50_4287; xanthine dehydrogenase large subunit: A7J50_4288; xanthine dehydrogenase YagT iron-sulfur-binding subunit: A7J50_5073.

[Reaction sequence 6]
(1) IMP => N6-(1,2-Dicarboxyethyl)-AMP. GTP + IMP + L-Aspartate <=> GDP + Orthophosphate + N6-(1,2-Dicarboxyethyl)-AMP (R01135, EC 6.3.4.4). Catalysed by adenylosuccinate synthase: A7J50_0512.
(2) N6-(1,2-Dicarboxyethyl)-AMP => AMP. N6-(1,2-Dicarboxyethyl)-AMP <=> Fumarate + AMP (R01083, EC 4.3.2.2). Catalysed by adenylosuccinate lyase: A7J50_3448.
(3) AMP <=> ADP. ATP + AMP <=> 2 ADP (R00127, EC 2.7.4.3). Catalysed by adenylate kinase: A7J50_1286.
(4) ADP <=> ATP. ATP + NDP <=> ADP + Nucleoside triphosphate (R00331, EC 2.7.4.6). Catalysed by nucleoside-diphosphate kinase: A7J50_4829.

[Reaction sequence 7]
(1) GMP => Guanosine. GMP + H2O <=> Guanosine + Orthophosphate (R01227, EC 3.1.3.5, 3.1.3.-). Catalysed by 5'-nucleotidase: A7J50_1859; 5'/3'-nucleotidase: A7J50_1435; GMP/IMP 5'-nucleotidase: A7J50_0277.
(2) Guanosine <=> Guanine. Guanosine + Orthophosphate <=> Guanine + alpha-D-Ribose 1-phosphate (R02147, EC 2.4.2.1). Catalysed by purine-nucleoside/S-methyl-5'-thioadenosine phosphorylase / adenosine deaminase: A7J50_0692, A7J50_0786; purine/pyrimidine-nucleoside phosphorylase: A7J50_4077.
(3) Guanine => Xanthine. Guanine + H2O <=> Xanthine + Ammonia (R01676, EC 3.5.4.3). Catalysed by guanine deaminase: A7J50_4290.
(4) Xanthine => Urate. Reaction R02103 (A7J50_5071, A7J50_5072, A7J50_4287, A7J50_4288, A7J50_5073), as in step 7 of reaction sequence 5.

[Further reactions]
* AMP => Adenine. AMP + H2O <=> Adenine + D-Ribose 5-phosphate (R00182, EC 3.2.2.4). Catalysed by AMP nucleosidase: A7J50_5111; pyrimidine/purine-5'-nucleotide nucleosidase: A7J50_1777.
* Adenine <=> AMP. AMP + Diphosphate <=> Adenine + 5-Phospho-alpha-D-ribose 1-diphosphate (R00190, EC 2.4.2.7). Catalysed by adenine phosphoribosyltransferase: A7J50_4267.
* Adenine => Hypoxanthine. Adenine + H2O <=> Hypoxanthine + Ammonia (R01244, EC 3.5.4.2). Catalysed by adenine deaminase: A7J50_0650.
* Hypoxanthine => IMP. IMP + Diphosphate <=> Hypoxanthine + 5-Phospho-alpha-D-ribose 1-diphosphate (R01132, EC 2.4.2.8). Catalysed by hypoxanthine phosphoribosyltransferase: A7J50_0904.
* dGTP => Deoxyguanosine. dGTP + H2O <=> Deoxyguanosine + Triphosphate (R01856, EC 3.1.5.1). Catalysed by dGTPase: A7J50_1890.
* dGMP => Deoxyguanosine. dGMP + H2O <=> Deoxyguanosine + Orthophosphate (R01968, EC 3.1.3.5). Catalysed by 5'-nucleotidase: A7J50_1859; 5'/3'-nucleotidase: A7J50_1435.
* Guanine => GMP. GMP + Diphosphate <=> Guanine + 5-Phospho-alpha-D-ribose 1-diphosphate (R01229, EC 2.4.2.22, 2.4.2.8). Catalysed by hypoxanthine phosphoribosyltransferase: A7J50_0904; xanthine phosphoribosyltransferase: A7J50_5693.
* dGMP <=> dGDP. ATP + dGMP <=> ADP + dGDP (R02090, EC 2.7.4.8). Catalysed by guanylate kinase: A7J50_5727.
* CMP => Cytosine. CMP + H2O <=> Cytosine + D-Ribose 5-phosphate (R00510, EC 3.2.2.10). Catalysed by pyrimidine/purine-5'-nucleotide nucleosidase: A7J50_1777.
* Cytosine => Uracil. Cytosine + H2O <=> Uracil + Ammonia (R00974, EC 3.5.4.1). Catalysed by cytosine/creatinine deaminase: A7J50_2111, A7J50_3950.
* Uracil => UMP. UMP + Diphosphate <=> Uracil + 5-Phospho-alpha-D-ribose 1-diphosphate (R00966, EC 2.4.2.9). Catalysed by uracil phosphoribosyltransferase: A7J50_0903; pyrimidine operon attenuation protein / uracil phosphoribosyltransferase: A7J50_5488.
* UMP => Uridine. UMP + H2O <=> Uridine + Orthophosphate (R00963, EC 3.1.3.5). Catalysed by 5'-nucleotidase: A7J50_1859; 5'/3'-nucleotidase: A7J50_1435.
* UMP => Uracil. UMP + H2O <=> Uracil + D-Ribose 5-phosphate (R12955, EC 3.2.2.10). Catalysed by pyrimidine/purine-5'-nucleotide nucleosidase: A7J50_1777.
* Uridine <=> Uracil. Uridine + Orthophosphate <=> Uracil + alpha-D-Ribose 1-phosphate (R01876, EC 2.4.2.2). Catalysed by purine/pyrimidine-nucleoside phosphorylase: A7J50_4077.
* CMP => Cytidine. CMP + H2O <=> Cytidine + Orthophosphate (R00511, EC 3.1.3.5). Catalysed by 5'-nucleotidase: A7J50_1859; 5'/3'-nucleotidase: A7J50_1435.
* CMP <=> CDP. ATP + CMP <=> ADP + CDP (R00512, EC 2.7.4.25). Catalysed by CMP/dCMP kinase: A7J50_1805.
* Cytidine <=> Cytosine. Cytidine + Orthophosphate <=> Cytosine + alpha-D-Ribose 1-phosphate (R02296, EC 2.4.2.2). Catalysed by purine/pyrimidine-nucleoside phosphorylase: A7J50_4077.
* dUMP => dUDP. ATP + dUMP <=> ADP + dUDP (R02098, EC 2.7.4.9). Catalysed by dTMP kinase: A7J50_4465.
* dUMP => Deoxyuridine. dUMP + H2O <=> Deoxyuridine + Orthophosphate (R02102, EC 3.1.3.5). Catalysed by 5'-nucleotidase: A7J50_1859; 5'/3'-nucleotidase: A7J50_1435.
* dCMP => Deoxycytidine. dCMP + H2O <=> Deoxycytidine + Orthophosphate (R01664, EC 3.1.3.5). Catalysed by 5'-nucleotidase: A7J50_1859; 5'/3'-nucleotidase: A7J50_1435.
* dCMP <=> dCDP. ATP + dCMP <=> ADP + dCDP (R01665, EC 2.7.4.25). Catalysed by CMP/dCMP kinase: A7J50_1805.
* dCTP => dUTP. dCTP + H2O <=> dUTP + Ammonia (R02325, EC 3.5.4.13). Catalysed by dCTP deaminase: A7J50_1440.
* dTMP => Thymidine. dTMP + H2O <=> Thymidine + Orthophosphate (R01569, EC 3.1.3.5). Catalysed by 5'-nucleotidase: A7J50_1859; 5'/3'-nucleotidase: A7J50_1435.
* dTMP => Thymine. dTMP + H2O <=> Thymine + 2-Deoxy-D-ribose 1-phosphate (R12956, EC 3.2.2.10). Catalysed by pyrimidine/purine-5'-nucleotide nucleosidase: A7J50_1777.
* Thymidine <=> Thymine. Thymidine + Orthophosphate <=> Thymine + 2-Deoxy-D-ribose 1-phosphate (R01570, EC 2.4.2.2). Catalysed by purine/pyrimidine-nucleoside phosphorylase: A7J50_4077.
* dTTP => dTMP. dTTP + H2O <=> dTMP + Diphosphate (R11323, EC 3.6.1.9, 3.6.1.-). Catalysed by nucleoside triphosphate diphosphatase: A7J50_4186; nucleoside triphosphate pyrophosphatase: A7J50_0870.
* Inosine => Hypoxanthine. Inosine + H2O <=> Hypoxanthine + D-Ribose (R01770, EC 3.2.2.1). Catalysed by purine nucleosidase: A7J50_2711.
* Adenosine => Adenine. Adenosine + H2O <=> Adenine + D-Ribose (R01245, EC 3.2.2.1). Catalysed by purine nucleosidase: A7J50_2711.
* Adenosine <=> Adenine. Adenosine + Orthophosphate <=> Adenine + alpha-D-Ribose 1-phosphate (R01561, EC 2.4.2.1). Catalysed by purine-nucleoside/S-methyl-5'-thioadenosine phosphorylase / adenosine deaminase: A7J50_0692, A7J50_0786; purine/pyrimidine-nucleoside phosphorylase: A7J50_4077.
* Xanthine => Xanthosine 5'-phosphate. Xanthosine 5'-phosphate + Diphosphate <=> Xanthine + 5-Phospho-alpha-D-ribose 1-diphosphate (R02142, EC 2.4.2.22, 2.4.2.8). Catalysed by hypoxanthine phosphoribosyltransferase: A7J50_0904; xanthine phosphoribosyltransferase: A7J50_5693.
* Xanthosine 5'-phosphate => Xanthosine. Xanthosine 5'-phosphate + H2O <=> Xanthosine + Orthophosphate (R02719, EC 3.1.3.5). Catalysed by 5'-nucleotidase: A7J50_1859; 5'/3'-nucleotidase: A7J50_1435.
* Xanthosine => Xanthine. Xanthosine + H2O <=> Xanthine + D-Ribose (R02143, EC 3.2.2.1). Catalysed by purine nucleosidase: A7J50_2711.
* Xanthosine <=> Xanthine. Xanthosine + Orthophosphate <=> Xanthine + alpha-D-Ribose 1-phosphate (R02297, EC 2.4.2.1). Catalysed by purine/pyrimidine-nucleoside phosphorylase: A7J50_4077.
* ATP => AMP. ATP + H2O <=> AMP + Diphosphate (R00087, EC 3.6.1.9). Catalysed by nucleoside triphosphate diphosphatase: A7J50_4186.
* GTP => GMP. GTP + H2O <=> GMP + Diphosphate (R00426, EC 3.6.1.9). Catalysed by nucleoside triphosphate diphosphatase: A7J50_4186.
* UTP => UMP. UTP + H2O <=> UMP + Diphosphate (R00662, EC 3.6.1.9, 3.6.1.-). Catalysed by nucleoside triphosphate diphosphatase: A7J50_4186; nucleoside triphosphate pyrophosphatase: A7J50_0870; UTP pyrophosphatase: A7J50_5423.
* CTP => CMP. CTP + H2O <=> CMP + Diphosphate (R00515, EC 3.6.1.9, 3.6.1.-). Catalysed by nucleoside triphosphate diphosphatase: A7J50_4186; nucleoside triphosphate pyrophosphatase: A7J50_0870.
* Guanosine => Guanine. Guanosine + H2O <=> Guanine + D-Ribose (R01677, EC 3.2.2.1). Catalysed by purine nucleosidase: A7J50_2711.
* XTP => Xanthosine 5'-phosphate. XTP + H2O <=> Xanthosine 5'-phosphate + Diphosphate (R02720, EC 3.6.1.66). Catalysed by XTP/dITP diphosphohydrolase: A7J50_5500.
* dIDP <=> dITP. ATP + dIDP <=> ADP + dITP (R03530, EC 2.7.4.6). Catalysed by nucleoside-diphosphate kinase: A7J50_4829.
* dITP => 2'-Deoxyinosine 5'-phosphate. dITP + H2O <=> 2'-Deoxyinosine 5'-phosphate + Diphosphate (R03531, EC 3.6.1.66). Catalysed by XTP/dITP diphosphohydrolase: A7J50_5500.
* 2'-Deoxyinosine 5'-phosphate => Deoxyinosine. 2'-Deoxyinosine 5'-phosphate + H2O <=> Deoxyinosine + Orthophosphate (R12958, EC 3.1.3.5). Catalysed by 5'-nucleotidase: A7J50_1859; 5'/3'-nucleotidase: A7J50_1435.
* IDP <=> ITP. ATP + IDP <=> ADP + ITP (R00722, EC 2.7.4.6). Catalysed by nucleoside-diphosphate kinase: A7J50_4829.
* dAMP <=> dADP. ATP + dAMP <=> ADP + dADP (R01547, EC 2.7.4.3). Catalysed by adenylate kinase: A7J50_1286.
* dAMP => Deoxyadenosine. dAMP + H2O <=> Deoxyadenosine + Orthophosphate (R02088, EC 3.1.3.5). Catalysed by 5'-nucleotidase: A7J50_1859; 5'/3'-nucleotidase: A7J50_1435.

Name of this pathway: Nucleotide metabolism - Pseudomonas antarctica
KEGG pathway panr01232
Class: Pathway map

[Modules complete in this genome]
* Adenine ribonucleotide biosynthesis, IMP => ADP,ATP (M00049)
* Guanine ribonucleotide biosynthesis, IMP => GDP,GTP (M00050)
* Pyrimidine ribonucleotide biosynthesis, UMP => UDP/UTP,CDP/CTP (M00052)
* Deoxyribonucleotide biosynthesis, ADP/GDP/CDP/UDP => dATP/dGTP/dCTP/dUTP (M00053)
* Pyrimidine deoxyribonucleotide biosynthesis, UDP => dTTP (M00938)
* Guanine ribonucleotide degradation, GMP => Urate (M00959)
* Adenine ribonucleotide degradation, AMP => Urate (M00958)
